SRR9274770.asm1 (Gibbons-Lab/2021_microbiome_course_data): Transport, Outer Membrane
Organism: an organism or community that the file does not name
41 reactions and 9 genes.
The model file names no subsystems; reactions are grouped by the subsystem or pathway that their identifiers have in BiGG, VMH, KEGG or MetaCyc, so a group may be only a fragment of its pathway.

1. 2 5 diketo D gluconate transport via diffusion  extracellular to periplasm (25DKGLCNtex)
   2,5-diketo-D-gluconate [extracellular space] <-> 2,5-diketo-D-gluconate [periplasm]

2. Ketogluconate transport via diffusion  extracellular to periplasm (2DHGLCNtex)
   2-Dehydro-D-gluconate [extracellular space] <-> 2-Dehydro-D-gluconate [periplasm]

3. 3-methylbutanoic acid transport via diffusion (extracellular to periplasm) (3MBtex)
   3-Methylbutanoic acid [extracellular space] <-> 3-Methylbutanoic acid [periplasm]

4. 4 Oxopentanoate transport via diffusion (4OXPTNtex)
   4 Oxopentanoate [extracellular space] <-> 4 Oxopentanoate [periplasm]

5. Ampicilin transport  extracellular (APCtex)
   Ampicillin [extracellular space] <-> Ampicillin [periplasm]

6. L Carnosine transport via diffusion  extracellular to periplasm (CARNtex)
   L-Carnosine [extracellular space] <-> L-Carnosine [periplasm]

7. Chloramphenicol transport via TolC system (CMtpp)
   Chloramphenicol [periplasm] + H+ [periplasm] -> Chloramphenicol [extracellular space] + H+ [cytosol]
   Genes: k79_149_19 or (k79_277_51 and k79_39_94) or (k79_277_50 and k79_284_21 and k79_39_94)

8. Co transport via diffusion (extracellular to periplasm) (COt_1)
   Carbon monoxide [extracellular space] <-> Carbon monoxide [periplasm]
   Genes: none (spontaneous)

9. Doxorubicin transport via TolC system (DOXRBCNtpp)
   Doxorubicin [periplasm] + H+ [periplasm] -> Doxorubicin [extracellular space] + H+ [cytosol]
   Genes: k79_277_51 and k79_39_94

10. Ferric-dicitrate transport via ton system (extracellular) (FE3DCITtonex)
   Fe(III)dicitrate [extracellular space] + H+ [periplasm] -> Fe(III)dicitrate [periplasm] + H+ [cytosol]
   Genes: k79_48_31

11. Fe-enterobactin transport via ton system (extracellular) (FEENTERtonex)
   Fe-enterobactin [extracellular space] + H+ [periplasm] -> Fe-enterobactin [periplasm] + H+ [cytosol]
   Genes: k79_83_11

12. Fusidic acid transport via TolC system (FUSAtpp)
   Fusidic acid [periplasm] + H+ [periplasm] -> Fusidic acid [extracellular space] + H+ [cytosol]
   Genes: k79_277_51 and k79_39_94

13. Bicarbonate transport via diffusion (extracellular to periplasm) (HCO3tex)
   Bicarbonate [extracellular space] <-> Bicarbonate [periplasm]

14. Heptanoate transport via diffusion  extracellular to periplasm (HPAtexi)
   Heptanoate [extracellular space] -> Heptanoate [periplasm]

15. Maltohexaose transport via diffusion (extracellular to periplasm) irreversible (MALTHXtexi)
   Maltohexaose [extracellular space] -> Maltohexaose [periplasm]

16. MaltoseMaltotriose transport via diffusion (extracellular to periplasm) irreversible (MALTtexi)
   Maltose [extracellular space] -> Maltose [periplasm]

17. Cytosine transport in via diffusion (MCSNtex)
   5-Methylcytosine [extracellular space] <-> 5-Methylcytosine [periplasm]

18. 1-O-methyl-Beta-D-glucuronate via diffusion (extracellular) (METGLCURtex)
   1-O-methyl-Beta-D-glucuronate [extracellular space] <-> 1-O-methyl-Beta-D-glucuronate [periplasm]

19. M xylene  outer membrane porin transport (M_Xylt1)
   M-Xylene [extracellular space] <-> M-Xylene [periplasm]

20. Nitrogen exchange, diffusion (extra-organism to periplasm) (N2tex)
   Nitrogen [extracellular space] <-> Nitrogen [periplasm]

21. 7 Phenylheptanoic acid transport via diffusion  extracellular to periplasm (PHEHPAtexi)
   7 Phenylheptanoic acid [extracellular space] -> 7 Phenylheptanoic acid [periplasm]

22. 6 Phenylhexanoic transport via diffusion  extracellular to periplasm (PHEHXAtexi)
   6 Phenylhexanoic acid [extracellular space] -> 6 Phenylhexanoic acid [periplasm]

23. 8 Phenyloctanoic acid transport via diffusion  extracellular to periplasm (PHEOCTAtexi)
   8 Phenyloctanoic acid [extracellular space] -> 8 Phenyloctanoic acid [periplasm]

24. 5 Phenylvaleric acid transport via diffusion  extracellular to periplasm (PHEPTtexi)
   5 phenylvaleric acid [extracellular space] -> 5 phenylvaleric acid [periplasm]

25. Pentanoate transport via diffusion (extracellular to periplasm) (PTAtex)
   Pentanoate [extracellular space] <-> Pentanoate [periplasm]

26. P xylene  outer membrane porin transport (P_Xylt1)
   P-methyltoluene [extracellular space] <-> P-methyltoluene [periplasm]

27. R 3 Hydroxy acid transport diffusion C50  extracellular to periplasm (RHA50tex)
   3 Hydroxypentanoic acid [periplasm] <-> 3 Hydroxypentanoic acid [extracellular space]

28. R 3 Hydroxy acid transport diffusion C70  extracellular to periplasm (RHA70tex)
   3 hydroxyheptanoic acid [periplasm] <-> 3 hydroxyheptanoic acid [extracellular space]

29. R 3 Hydroxyphenyl acid transport diffusion C50  extracellularperiplasm (RHAP50tex)
   3 Hydroxy 5 phenylpentanoic acic [periplasm] <-> 3 Hydroxy 5 phenylpentanoic acic [extracellular space]

30. R 3 Hydroxyphenyl acid transport diffusion C60  extracellularperiplasm (RHAP60tex)
   3 Hydroxy 6 phenylhexanoic acid [periplasm] <-> 3 Hydroxy 6 phenylhexanoic acid [extracellular space]

31. R 3 Hydroxyphenyl acid transport diffusion C70  extracellularperiplasm (RHAP70tex)
   3 Hydroxy 7 phenylheptanoic acid [periplasm] <-> 3 Hydroxy 7 phenylheptanoic acid [extracellular space]

32. R 3 Hydroxyphenyl acid transport diffusion C80  extracellularperiplasm (RHAP80tex)
   3 Hydroxy 8 phenyloctanoic acid [periplasm] <-> 3 Hydroxy 8 phenyloctanoic acid [extracellular space]

33. Salmochelin S4 Fe III transport via ton system extracellular (SALCHS4FEtonex)
   H+ [periplasm] + Salmochelin-S4-Fe-III [extracellular space] -> H+ [cytosol] + Salmochelin-S4-Fe-III [periplasm]
   Genes: k79_159_23 or k79_48_31

34. Siroheme ton dependend transport system  extracellular to periplasm (SHEMEtonex)
   H+ [periplasm] + Siroheme [extracellular space] -> H+ [cytosol] + Siroheme [periplasm]
   Genes: k79_35_63

35. Trinitrotoluene transport via diffusion  extracellular to periplasm  irreversible (TNTtex)
   2 4 6 Trinitrotoluene [extracellular space] -> 2 4 6 Trinitrotoluene [periplasm]

36. Toluene  outer membrane porin transport (TOLtex)
   Toluene [extracellular space] <-> Toluene [periplasm]

37. Tetracycline transport via TolC system (TTRCYCtpp)
   H+ [periplasm] + Tetracycline [periplasm] -> H+ [cytosol] + Tetracycline [extracellular space]
   Genes: k79_149_19 or (k79_277_51 and k79_39_94) or (k79_277_50 and k79_284_21 and k79_39_94)

38. Novobiocin transport via diffusion (extracellular to periplasm) (NOVBCNtex)
   Novobiocin [extracellular space] <-> Novobiocin [periplasm]
   Genes: none (spontaneous)

39. Novobiocin transport via TolC system (NOVBCNtpp)
   H+ [periplasm] + Novobiocin [periplasm] -> H+ [cytosol] + Novobiocin [extracellular space]
   Genes: k79_277_51 and k79_39_94

40. Protoheme transport irreversible out via diffusion (periplasm to extracellular) (PHEMEtiex)
   Protoheme [periplasm] -> Protoheme [extracellular space]

41. Heme ton dependend transport system  extracellular to periplasm (PHEMEtonex)
   H+ [periplasm] + Protoheme [extracellular space] -> H+ [cytosol] + Protoheme [periplasm]
   Genes: k79_35_63

Genes: k79_149_19, k79_277_51, k79_39_94, k79_277_50, k79_284_21, k79_48_31, k79_83_11, k79_35_63, k79_159_23